One subsystem of MAGs_co_9042 (ParkinsonLab/ChickenGIT_modeling), a genome-scale metabolic model of an organism or community that the file does not name: 3 reactions and 1 gene.

reaction | equation | compartment | EC | gene rule | PMID
3-oxoadipate:NAD+ oxidoreductase | H+ + NADH + Maleylacetate => NAD + 3-Oxoadipate | cytosol | 1.3.1.32 | MAGs_co_9042_fna4_60698_59274 | -
3-oxoadipate:NADP+ oxidoreductase | H+ + NADPH + Maleylacetate => NADP + 3-Oxoadipate | cytosol | 1.3.1.32 | MAGs_co_9042_fna4_60698_59274 | -
maleylacetate reductase | H+ + NADH + 5-Methylmaleylacetate => NAD + 2-Methyl-3-oxoadipate | cytosol | 1.3.1.32 | MAGs_co_9042_fna4_60698_59274 | -

Subsystem: resorcinol degradation